Chlorocyclohexane and chlorobenzene degradation in Neisseria weaveri
Subsystem of 28091.9 (emmamglass/Bacterial_Pathogens_GENRE_Database), a genome-scale metabolic model of Neisseria weaveri. It holds 7 reactions and 3 genes.
The model file names no subsystems; reactions are grouped by the subsystem or pathway that their identifiers have in BiGG, VMH, KEGG or MetaCyc, so a group may be only a fragment of its pathway.
The model names genes by KEGG entries, such as xba:C7S18_18470. These are probably homologs, not this organism's own genes.

- trans-4-Carboxymethylenebut-2-en-4-olide + H2O ⇌ Maleylacetate + H+ in the cytosol. 4-carboxymethylenebut-2-en-4-olide lactonohydrolase (EC 3.1.1.45), encoded by xba:C7S18_18470.
- 4-Carboxymethylenebut-2-en-4-olide + H2O ⇌ H+ + Maleylacetate in the cytosol. 4-Carboxymethylenebut-2-en-4-olide lactonohydrolase (EC 3.1.1.45), encoded by xba:C7S18_18470.
- 2,5-Dichloro-carboxymethylenebut-2-en-4-olide + H2O → 2,5-Dichloro-4-oxohex-2-enedioate + H+ in the cytosol. 4-carboxymethylenebut-2-en-4-olide lactonohydrolase (EC 3.1.1.45), encoded by xba:C7S18_18470.
- 2,3,5-Trichlorodienelactone + H2O → 2,3,5-Trichloromaleylacetate + H+ in the cytosol. 2,3,5-trichlorodienelactone lactonohydrolase (EC 3.1.1.45), encoded by xba:C7S18_18470.
- Protoanemonin + H2O ⇌ cis-Acetylacrylate + H+ in the cytosol. Protoanemonin lactonohydrolase (EC 3.1.1.45), encoded by xba:C7S18_18470.
- 4-Chlorocatechol + O2 → 5-Chloro-2-hydroxymuconic semialdehyde + H+ in the cytosol. rxn03706 (EC 1.13.11.2), encoded by nno:NONO_c44050.
- H2O + Chloroacetic acid ⇌ H+ + Cl- + Glycolate in the cytosol. Chloroacetic acid halidohydrolase (EC 3.8.1.2, 3.8.1.3), encoded by efc:EFAU004_00208.